# Pantothenate and CoA biosynthesis - Mycobacterium tuberculosis Erdman = ATCC 35801
KEGG pathway mtn00770
Organism: Mycobacterium tuberculosis Erdman = ATCC 35801 (Prokaryotes > Bacteria > Actinomycetota > Mycobacterium)
Projected from a reference pathway through KEGG orthologs, so not all of it need apply to this organism.
Class: Metabolism > Metabolism of cofactors and vitamins

Pantothenate biosynthesis, valine/L-aspartate => pantothenate (module M00119, complete in this genome)
1. L-Valine <=> 3-Methyl-2-oxobutanoic acid. L-Valine + 2-Oxoglutarate <=> 3-Methyl-2-oxobutanoic acid + L-Glutamate (R01214, EC 2.6.1.42). Catalysed by branched-chain amino acid aminotransferase: ilvE (ERDMAN_2428).
2. 3-Methyl-2-oxobutanoic acid => 2-Dehydropantoate. 5,10-Methylenetetrahydrofolate + 3-Methyl-2-oxobutanoic acid + H2O <=> Tetrahydrofolate + 2-Dehydropantoate (R01226, EC 2.1.2.11). Catalysed by 3-methyl-2-oxobutanoate hydroxymethyltransferase: panB (ERDMAN_2445).
3. 2-Dehydropantoate <=> (R)-Pantoate. (R)-Pantoate + NADP+ <=> 2-Dehydropantoate + NADPH + H+ (R02472, EC 1.1.1.169). Catalysed by 2-dehydropantoate 2-reductase: ERDMAN_2831.
4. New starting compound: L-Aspartate => beta-Alanine. L-Aspartate <=> beta-Alanine + CO2 (R00489, EC 4.1.1.11). Catalysed by aspartate 1-decarboxylase: panD (ERDMAN_3948).
5. (R)-Pantoate + beta-Alanine => Pantothenate. ATP + (R)-Pantoate + beta-Alanine <=> AMP + Diphosphate + Pantothenate (R02473, EC 6.3.2.1). Catalysed by pantoate--beta-alanine ligase: panC (ERDMAN_3949).

Coenzyme A biosynthesis, pantothenate => CoA (module M00120, complete in this genome)
1. Pantothenate => D-4'-Phosphopantothenate. ATP + Pantothenate <=> ADP + D-4'-Phosphopantothenate (R03018, EC 2.7.1.33). Catalysed by type I pantothenate kinase: coaA (ERDMAN_1224); type III pantothenate kinase: ERDMAN_3947.
2. D-4'-Phosphopantothenate => (R)-4'-Phosphopantothenoyl-L-cysteine. CTP + D-4'-Phosphopantothenate + L-Cysteine <=> CMP + Diphosphate + (R)-4'-Phosphopantothenoyl-L-cysteine (R04231, EC 6.3.2.5). Catalysed by phosphopantothenoylcysteine decarboxylase / phosphopantothenate---cysteine ligase: dfp (ERDMAN_1549).
3. (R)-4'-Phosphopantothenoyl-L-cysteine => Pantetheine 4'-phosphate. (R)-4'-Phosphopantothenoyl-L-cysteine <=> Pantetheine 4'-phosphate + CO2 (R03269, EC 4.1.1.36). Catalysed by phosphopantothenoylcysteine decarboxylase / phosphopantothenate---cysteine ligase: dfp.
4. Pantetheine 4'-phosphate <=> Dephospho-CoA. ATP + Pantetheine 4'-phosphate <=> Diphosphate + Dephospho-CoA (R03035, EC 2.7.7.3). Catalysed by pantetheine-phosphate adenylyltransferase: coaD (ERDMAN_3249).
5. Dephospho-CoA => CoA. ATP + Dephospho-CoA <=> ADP + CoA (R00130, EC 2.7.1.24). Catalysed by dephospho-CoA kinase: coaE (ERDMAN_1792).

Further reactions
* 3-Aminopropanal => beta-Alanine. 3-Aminopropanal + NAD+ + H2O <=> beta-Alanine + NADH + H+ (R00904, EC 1.2.1.3). Catalysed by aldehyde dehydrogenase (NAD+): ERDMAN_0169, ERDMAN_0250, aldA (ERDMAN_0850).
* Pantetheine 4'-phosphate <=> Dephospho-CoA. Dephospho-CoA + H2O <=> Pantetheine 4'-phosphate + AMP (R03036, EC 3.6.1.9). Catalysed by nucleoside triphosphate diphosphatase: ERDMAN_1137.
* CoA + Apo-[acyl-carrier protein] => Acyl-carrier protein + Adenosine 3',5'-bisphosphate. CoA + Apo-[acyl-carrier protein] <=> Adenosine 3',5'-bisphosphate + Acyl-carrier protein (R01625, EC 2.7.8.7). Catalysed by holo-[acyl-carrier protein] synthase: acpS (ERDMAN_2776).
* Pyruvate => (S)-2-Acetolactate. (S)-2-Acetolactate + CO2 <=> 2 Pyruvate (R00226, EC 2.2.1.6). Catalysed by acetolactate synthase I/II/III large subunit: ilvB2 (ERDMAN_3811), ilvX (ERDMAN_3851), ilvB1 (ERDMAN_3292); acetolactate synthase I/III small subunit: ilvH (ERDMAN_3291).
* (S)-2-Acetolactate => (R)-2,3-Dihydroxy-3-methylbutanoate. (R)-2,3-Dihydroxy-3-methylbutanoate + NADP+ <=> (S)-2-Acetolactate + NADPH + H+ (R04439, EC 1.1.1.86). Catalysed by ketol-acid reductoisomerase: ilvC (ERDMAN_3290).
* (R)-2,3-Dihydroxy-3-methylbutanoate => 3-Methyl-2-oxobutanoic acid. (R)-2,3-Dihydroxy-3-methylbutanoate <=> 3-Methyl-2-oxobutanoic acid + H2O (R04441, EC 4.2.1.9). Catalysed by dihydroxy-acid dehydratase: ilvD (ERDMAN_0214).
* Pantetheine => Pantetheine 4'-phosphate. ATP + Pantetheine <=> ADP + Pantetheine 4'-phosphate (R02971, EC 2.7.1.33). Catalysed by type I pantothenate kinase: coaA; type III pantothenate kinase: ERDMAN_3947.
* N-((R)-Pantothenoyl)-L-cysteine => (R)-4'-Phosphopantothenoyl-L-cysteine. ATP + N-((R)-Pantothenoyl)-L-cysteine <=> ADP + (R)-4'-Phosphopantothenoyl-L-cysteine (R04391, EC 2.7.1.33). Catalysed by type I pantothenate kinase: coaA; type III pantothenate kinase: ERDMAN_3947.

Modules complete in this genome
* Valine/isoleucine biosynthesis, pyruvate => valine / 2-oxobutanoate => isoleucine (M00019)
* Pantothenate biosynthesis, valine/L-aspartate => pantothenate (M00119)
* Coenzyme A biosynthesis, pantothenate => CoA (M00120)
